AGORA2 Enterococcus faecalis B4018: Tyrosine metabolism
Organism: Enterococcus faecalis B4018
5 reactions and 6 genes.

reaction | equation | compartment | EC | gene rule | PMID
3HLYTCL: 3-Hydroxy-L-Tyrosine Carboxy-Lyase | L-dopa + H+ -> CO2 + Dopamine | cytosol | 4.1.1.28 | 1157400.3.662.peg | -
PPND: prephenate dehydrogenase | NAD+ + Prephenate -> 3-(4-hydroxyphenyl)pyruvate + CO2 + NADH | cytosol | 1.3.1.12 | 1157400.3.1555_15.peg | -
TYRTA: Tyrosine Transaminase | 2-Oxoglutarate + L-tyrosine <-> 3-(4-hydroxyphenyl)pyruvate + L-glutamate | cytosol | 2.6.1.1, 2.6.1.5, 2.6.1.57, 2.6.1.9 | 1157400.3.156_21.peg or 1157400.3.2266_21.peg or 1157400.3.908_21.peg | -
PPND2: PrephenateNADP+ oxidoreductase(decarboxylating) | NADP+ + Prephenate -> 3-(4-hydroxyphenyl)pyruvate + CO2 + NADPH | cytosol | 1.3.1.13 | SQ7_RS10665 | -
TYRCBOX: L-Tyrosine Carboxy-Lyase | H+ + L-tyrosine -> CO2 + Tyramine | cytosol | 4.1.1.25, 4.1.1.28 | 1157400.3.662.peg | -